A KEGG organism pathway
Organism: Flagellimonas sp. MMG031 (Prokaryotes > Bacteria > Bacteroidota > Flagellimonas)
The steps and any description are KEGG's general ones. This genome's genes are matched to them by orthology.
Only part of this genome's gene assignments is listed here.

Reactions
Glutaryl-CoA => Crotonoyl-CoA. Glutaryl-CoA + Electron-transferring flavoprotein <=> Crotonoyl-CoA + Reduced electron-transferring flavoprotein + CO2 (R02488, EC 1.3.8.6). Catalysed by glutaryl-CoA dehydrogenase: ABNE31_04950.
[Dihydrolipoyllysine-residue succinyltransferase] S-glutaryldihydrolipoyllysine => Glutaryl-CoA. Glutaryl-CoA + Enzyme N6-(dihydrolipoyl)lysine <=> CoA + [Dihydrolipoyllysine-residue succinyltransferase] S-glutaryldihydrolipoyllysine (R02571, EC 2.3.1.61). Catalysed by 2-oxoglutarate dehydrogenase E2 component (dihydrolipoamide succinyltransferase): ABNE31_07395.
Enzyme N6-(dihydrolipoyl)lysine => Enzyme N6-(lipoyl)lysine. Enzyme N6-(dihydrolipoyl)lysine + NAD+ <=> Enzyme N6-(lipoyl)lysine + NADH + H+ (R07618, EC 1.8.1.4). Catalysed by dihydrolipoyl dehydrogenase: lpdA (ABNE31_08065), lpdA (ABNE31_12035).

Name of this pathway: Lysine degradation - Flagellimonas sp. MMG031
KEGG pathway fld00310
Class: Metabolism > Amino acid metabolism
